Cardiolipin Biosynthesis CL(a-13:0/i-21:0/i-16:0/a-17:0)[rac] (SMP0580831)

Organism: Bos taurus
Category: Metabolite Pathway / Metabolic
Propagated by homology from SMP0482430

Summary
Cardiolipin (CL) is an important component of the inner mitochondrial membrane where it constitutes about 20% of the total lipid composition. It is essential for the optimal function of numerous enzymes that are involved in mitochondrial energy metabolism (Wikipedia). Cardiolipin biosynthesis occurs mainly in the mitochondria, but there also exists an alternative synthesis route for CDP-diacylglycerol that takes place in the endoplasmic reticulum. This second route may supplement this pathway. All membrane-localized enzymes are coloured dark green in the image. First, dihydroxyacetone phosphate (or glycerone phosphate) from glycolysis is used by the cytosolic enzyme glycerol-3-phosphate dehydrogenase [NAD(+)] to synthesize sn-glycerol 3-phosphate. Second, the mitochondrial outer membrane enzyme glycerol-3-phosphate acyltransferase esterifies an acyl-group to the sn-1 position of sn-glycerol 3-phosphate to form 1-acyl-sn-glycerol 3-phosphate (lysophosphatidic acid or LPA). Third, the enzyme 1-acyl-sn-glycerol-3-phosphate acyltransferase converts LPA into phosphatidic acid (PA or 1,2-diacyl-sn-glycerol 3-phosphate) by esterifying an acyl-group to the sn-2 position of the glycerol backbone. PA is then transferred to the inner mitochondrial membrane to continue cardiolipin synthesis. Fourth, magnesium-dependent phosphatidate cytidylyltransferase catalyzes the conversion of PA into CDP-diacylglycerol. Fifth, CDP-diacylglycerol--glycerol-3-phosphate 3-phosphatidyltransferase synthesizes phosphatidylglycerophosphate (PGP). Sixth, phosphatidylglycerophosphatase and protein-tyrosine phosphatase dephosphorylates PGP to form phosphatidylglycerol (PG). Last, cardiolipin synthase catalyzes the synthesis of cardiolipin by transferring a phosphatidyl group from a second CDP-diacylglycerol to PG. It requires a divalent metal cation cofactor.

Reactions among these elements
1. Dihydroxyacetone phosphate + NADH => Glycerol 3-phosphate + NAD; catalyst: Glycerol-3-phosphate dehydrogenase [NAD(+)], cytoplasmic (GPD1)
2. Anteisotridecanoyl-CoA + Glycerol 3-phosphate => Coenzyme A + LysoPA(a-13:0/0:0); catalyst: Glycerol-3-phosphate acyltransferase
3. LysoPA(a-13:0/0:0) + Isoheneicosanoyl-CoA => PA(a-13:0/i-21:0) + Coenzyme A; catalyst: 1-Acyl-sn-glycerol-3-phosphate acyltransferase epsilon
4. Cytidine triphosphate + PA(a-13:0/i-21:0) => Pyrophosphate + CDP-DG(a-13:0/i-21:0); catalyst: Phosphatidate cytidylyltransferase 2
5. CDP-DG(a-13:0/i-21:0) + Glycerol 3-phosphate => PGP(a-13:0/i-21:0) + Cytidine monophosphate; catalyst: CDP-diacylglycerol--glycerol-3-phosphate 3-phosphatidyltransferase, mitochondrial

Proteins
Glycerol-3-phosphate dehydrogenase [NAD(+)], cytoplasmic (GPD1, Q5EA88); Glycerol-3-phosphate dehydrogenase [NAD(+)], cytoplasmic (GPD1, Q2HJE6); Phosphatidate cytidylyltransferase 2 (CDS2, A0JNC1); CDP-diacylglycerol--glycerol-3-phosphate 3-phosphatidyltransferase, mitochondrial (PGS1, Q2KJ28); Glycerol-3-phosphate acyltransferase; 1-Acyl-sn-glycerol-3-phosphate acyltransferase epsilon; Phosphatidylglycerophosphatase and protein-tyrosine phosphatase 1; Cardiolipin synthase

Genes in the diagram
GPAM, AGPAT4, PTPMT1, CRLS1

Metabolites
Anteisotridecanoyl-CoA; CDP-DG(a-13:0/i-21:0); CDP-DG(i-16:0/a-17:0); Coenzyme A; Cytidine monophosphate; Cytidine triphosphate; Dihydroxyacetone phosphate; Glycerol 3-phosphate; Hydrogen Ion; Isoheneicosanoyl-CoA; LysoPA(a-13:0/0:0); NAD; NADH; PA(a-13:0/i-21:0); PG(16:0/16:0); PGP(a-13:0/i-21:0); Phosphate; Pyrophosphate; Water

References
PMID 16305752, PMID 16276094, PMID 19393038